Cystobacter fuscus strain DSM 52655 (danielriosgarza/state_of_the_art_gapfilling): Exchange and demand reactions
Organism: Cystobacter fuscus
52 reactions.

Boundary reactions, extracellular space, both ways: H+; L-methionine R-oxide; Pb; PPi; Salicin; Cd2+; GLUM; D-Fructose; H2O; Cu2+; D-Mannitol; NH3; L-Arginine; Ornithine; Malonate; Na+; Maltose; L-Methionine; D-Glucose; Sucrose; Dulcose; Spermidine; D-Methionine; N-Acetyl-D-glucosamine; Ursin; Putrescine; Glucuronate; Amylotriose; Sorbitol; D-Galacturonate; L-Aspartate; Mg; K+; D-Mannose; L-Glutamate; Phosphate; Sulfate; L-Proline; fe3; Co2+; L-Methionine S-oxide; Cl-; Hg2+; TRHL; H2S2O3; Maltohexaose; BIOT; O2; Uracil; L-Lysine; CO2.

Boundary reactions, cytosol, both ways: Biomass.